AGORA2 Staphylococcus aureus M0927: Galactose metabolism
Organism: Staphylococcus aureus M0927
9 reactions and 6 genes.

1. 6-phospho-beta-galactosidase, EC 3.2.1.85
   H2O + Lactose 6-phosphate ⇌ 6-Phospho-D-galactose + D-glucose  (cytosol)

2. 6-phospho-beta-galactosidase, EC 3.2.1.85
   H2O + Lactose 6-phosphate ⇌ 6-Phospho-D-galactose + beta D-glucose  (cytosol)
   Genes: B470_RS06745

3. galactose-6-phosphate isomerase, EC 5.3.1.26
   6-Phospho-D-galactose ⇌ D-Tagatose 6-phosphate  (cytosol)

4. Galactitol-1-phosphate dehydrogenase, EC 1.1.1.251
   Galactitol 1-phosphate + NAD+ ⇌ H+ + NADH + D-Tagatose 6-phosphate  (cytosol)
   Genes: B470_RS05060

5. Galactokinase, EC 2.7.1.6
   ATP + D-Galactose → ADP + D-galactopyranose 1-phosphate + H+  (cytosol)

6. UDPglucose-Hexose-1-Phosphate Uridylyltransferase, EC 2.7.7.12
   D-galactopyranose 1-phosphate + UDPglucose ⇌ D-Glucose 1-phosphate + UDP-D-galactose(2-)  (cytosol)

7. UTP-Glucose-1-Phosphate Uridylyltransferase, EC 2.7.7.9
   D-Glucose 1-phosphate + H+ + UTP ⇌ Diphosphate + UDPglucose  (cytosol)
   Genes: B470_RS08245

8. UDPglucose 4-Epimerase, EC 5.1.3.2
   UDPglucose ⇌ UDP-D-galactose(2-)  (cytosol)
   Genes: B470_RS04640 or B470_RS04465

9. Tagatose-bisphosphate aldolase, EC 4.1.2.40
   D-Tagatose 1,6-biphosphate ⇌ Dihydroxyacetone phosphate + Glyceraldehyde 3-phosphate  (cytosol)
   Genes: B470_RS06760

Genes: B470_RS06745, B470_RS08245, B470_RS05060, B470_RS06760, B470_RS04640, B470_RS04465